# Shigellosis - Pantoea sp. X85
KEGG pathway pane05131
Organism: Pantoea sp. X85 (Prokaryotes > Bacteria > Enterobacteria > Pantoea)
The steps and any description are KEGG's general ones. This genome's genes are matched to them by orthology.
Only part of this genome's gene assignments is listed here.
Class: Human Diseases > Infectious disease: bacterial

## Genes
  P6287_11625: FliC/FljB family flagellin [K02406]
